A KEGG organism pathway
Organism: Leadbetterella byssophila (Prokaryotes > Bacteria > Bacteroidota > Leadbetterella) (part 1 of 6)
Genes are placed on KEGG's reference pathway by orthology. The organism may not use every step.

[Reaction sequence 1]
(1) Acetyl-[acyl-carrier protein] + Malonyl-[acyl-carrier protein] <=> Acetoacetyl-[acp]. Acetyl-[acyl-carrier protein] + Malonyl-[acyl-carrier protein] <=> Acetoacetyl-[acp] + CO2 + Acyl-carrier protein (R04355, EC 2.3.1.179, 2.3.1.41). Catalysed by 3-oxoacyl-[acyl-carrier-protein] synthase I: Lbys_1475, Lbys_1498; 3-oxoacyl-[acyl-carrier-protein] synthase II: Lbys_1171, Lbys_1495, Lbys_2368.
(2) Acetoacetyl-[acp] <=> (3R)-3-Hydroxybutanoyl-[acyl-carrier protein]. (3R)-3-Hydroxybutanoyl-[acyl-carrier protein] + NADP+ <=> Acetoacetyl-[acp] + NADPH + H+ (R04533, EC 1.1.1.100). Catalysed by 3-oxoacyl-[acyl-carrier protein] reductase: Lbys_0190, Lbys_0192, Lbys_1004, Lbys_1474, Lbys_1568, Lbys_2006, Lbys_2452.
(3) (3R)-3-Hydroxybutanoyl-[acyl-carrier protein] <=> But-2-enoyl-[acyl-carrier protein]. (3R)-3-Hydroxybutanoyl-[acyl-carrier protein] <=> But-2-enoyl-[acyl-carrier protein] + H2O (R04428, EC 4.2.1.59). Catalysed by 3-hydroxyacyl-[acyl-carrier-protein] dehydratase: Lbys_1489; UDP-3-O-[3-hydroxymyristoyl] N-acetylglucosamine deacetylase / 3-hydroxyacyl-[acyl-carrier-protein] dehydratase: Lbys_1662.
(4) But-2-enoyl-[acyl-carrier protein] <=> Butyryl-[acp]. Butyryl-[acp] + NAD+ <=> But-2-enoyl-[acyl-carrier protein] + NADH + H+ (R04429, EC 1.3.1.9). Catalysed by enoyl-[acyl-carrier protein] reductase I: Lbys_2165. Alternatively: Butyryl-[acp] + NADP+ <=> But-2-enoyl-[acyl-carrier protein] + NADPH + H+ (R04430, EC 1.3.1.10). Catalysed by enoyl-[acyl-carrier protein] reductase I: Lbys_2165.
(5) Butyryl-[acp] + Malonyl-[acyl-carrier protein] <=> 3-Oxohexanoyl-[acp]. Butyryl-[acp] + Malonyl-[acyl-carrier protein] <=> 3-Oxohexanoyl-[acp] + CO2 + Acyl-carrier protein (R04952, EC 2.3.1.179, 2.3.1.41). Catalysed by 3-oxoacyl-[acyl-carrier-protein] synthase I: Lbys_1475, Lbys_1498; 3-oxoacyl-[acyl-carrier-protein] synthase II: Lbys_1171, Lbys_1495, Lbys_2368.
(6) 3-Oxohexanoyl-[acp] <=> (3R)-3-Hydroxyhexanoyl-[acyl-carrier protein]. (3R)-3-Hydroxyhexanoyl-[acyl-carrier protein] + NADP+ <=> 3-Oxohexanoyl-[acp] + NADPH + H+ (R04953, EC 1.1.1.100). Catalysed by 3-oxoacyl-[acyl-carrier protein] reductase: Lbys_0190, Lbys_0192, Lbys_1004, Lbys_1474, Lbys_1568, Lbys_2006, Lbys_2452.
(7) (3R)-3-Hydroxyhexanoyl-[acyl-carrier protein] <=> trans-Hex-2-enoyl-[acp]. (3R)-3-Hydroxyhexanoyl-[acyl-carrier protein] <=> trans-Hex-2-enoyl-[acp] + H2O (R04954, EC 4.2.1.59). Catalysed by 3-hydroxyacyl-[acyl-carrier-protein] dehydratase: Lbys_1489; UDP-3-O-[3-hydroxymyristoyl] N-acetylglucosamine deacetylase / 3-hydroxyacyl-[acyl-carrier-protein] dehydratase: Lbys_1662.
(8) trans-Hex-2-enoyl-[acp] <=> Hexanoyl-[acp]. Hexanoyl-[acp] + NAD+ <=> trans-Hex-2-enoyl-[acp] + NADH + H+ (R04955, EC 1.3.1.9). Catalysed by enoyl-[acyl-carrier protein] reductase I: Lbys_2165. Alternatively: Hexanoyl-[acp] + NADP+ <=> trans-Hex-2-enoyl-[acp] + NADPH + H+ (R04956, EC 1.3.1.10). Catalysed by enoyl-[acyl-carrier protein] reductase I: Lbys_2165.
(9) Hexanoyl-[acp] + Malonyl-[acyl-carrier protein] <=> 3-Oxooctanoyl-[acp]. Hexanoyl-[acp] + Malonyl-[acyl-carrier protein] <=> 3-Oxooctanoyl-[acp] + CO2 + Acyl-carrier protein (R04957, EC 2.3.1.179, 2.3.1.41). Catalysed by 3-oxoacyl-[acyl-carrier-protein] synthase I: Lbys_1475, Lbys_1498; 3-oxoacyl-[acyl-carrier-protein] synthase II: Lbys_1171, Lbys_1495, Lbys_2368.
(10) 3-Oxooctanoyl-[acp] <=> (3R)-3-Hydroxyoctanoyl-[acyl-carrier protein]. (3R)-3-Hydroxyoctanoyl-[acyl-carrier protein] + NADP+ <=> 3-Oxooctanoyl-[acp] + NADPH + H+ (R04536, EC 1.1.1.100). Catalysed by 3-oxoacyl-[acyl-carrier protein] reductase: Lbys_0190, Lbys_0192, Lbys_1004, Lbys_1474, Lbys_1568, Lbys_2006, Lbys_2452.
(11) (3R)-3-Hydroxyoctanoyl-[acyl-carrier protein] <=> trans-Oct-2-enoyl-[acp]. (3R)-3-Hydroxyoctanoyl-[acyl-carrier protein] <=> trans-Oct-2-enoyl-[acp] + H2O (R04537, EC 4.2.1.59). Catalysed by 3-hydroxyacyl-[acyl-carrier-protein] dehydratase: Lbys_1489; UDP-3-O-[3-hydroxymyristoyl] N-acetylglucosamine deacetylase / 3-hydroxyacyl-[acyl-carrier-protein] dehydratase: Lbys_1662.
(12) trans-Oct-2-enoyl-[acp] <=> Octanoyl-[acp]. Octanoyl-[acp] + NAD+ <=> trans-Oct-2-enoyl-[acp] + NADH + H+ (R04958, EC 1.3.1.9). Catalysed by enoyl-[acyl-carrier protein] reductase I: Lbys_2165. Alternatively: Octanoyl-[acp] + NADP+ <=> trans-Oct-2-enoyl-[acp] + NADPH + H+ (R04959, EC 1.3.1.10). Catalysed by enoyl-[acyl-carrier protein] reductase I: Lbys_2165.
(13) Octanoyl-[acp] + Malonyl-[acyl-carrier protein] <=> 3-Oxodecanoyl-[acp]. Octanoyl-[acp] + Malonyl-[acyl-carrier protein] <=> 3-Oxodecanoyl-[acp] + CO2 + Acyl-carrier protein (R04960, EC 2.3.1.179, 2.3.1.41). Catalysed by 3-oxoacyl-[acyl-carrier-protein] synthase I: Lbys_1475, Lbys_1498; 3-oxoacyl-[acyl-carrier-protein] synthase II: Lbys_1171, Lbys_1495, Lbys_2368.
(14) 3-Oxodecanoyl-[acp] <=> (3R)-3-Hydroxydecanoyl-[acyl-carrier protein]. (3R)-3-Hydroxydecanoyl-[acyl-carrier protein] + NADP+ <=> 3-Oxodecanoyl-[acp] + NADPH (R04534, EC 1.1.1.100). Catalysed by 3-oxoacyl-[acyl-carrier protein] reductase: Lbys_0190, Lbys_0192, Lbys_1004, Lbys_1474, Lbys_1568, Lbys_2006, Lbys_2452.
(15) (3R)-3-Hydroxydecanoyl-[acyl-carrier protein] <=> trans-Dec-2-enoyl-[acp]. (3R)-3-Hydroxydecanoyl-[acyl-carrier protein] <=> trans-Dec-2-enoyl-[acp] + H2O (R04535, EC 4.2.1.59). Catalysed by 3-hydroxyacyl-[acyl-carrier-protein] dehydratase: Lbys_1489; UDP-3-O-[3-hydroxymyristoyl] N-acetylglucosamine deacetylase / 3-hydroxyacyl-[acyl-carrier-protein] dehydratase: Lbys_1662.
(16) trans-Dec-2-enoyl-[acp] <=> Decanoyl-[acp]. Decanoyl-[acp] + NAD+ <=> trans-Dec-2-enoyl-[acp] + NADH + H+ (R04961, EC 1.3.1.9). Catalysed by enoyl-[acyl-carrier protein] reductase I: Lbys_2165. Alternatively: Decanoyl-[acp] + NADP+ <=> trans-Dec-2-enoyl-[acp] + NADPH + H+ (R04962, EC 1.3.1.10). Catalysed by enoyl-[acyl-carrier protein] reductase I: Lbys_2165.
(17) Decanoyl-[acp] + Malonyl-[acyl-carrier protein] <=> 3-Oxododecanoyl-[acp]. Decanoyl-[acp] + Malonyl-[acyl-carrier protein] <=> 3-Oxododecanoyl-[acp] + CO2 + Acyl-carrier protein (R04963, EC 2.3.1.179, 2.3.1.41). Catalysed by 3-oxoacyl-[acyl-carrier-protein] synthase I: Lbys_1475, Lbys_1498; 3-oxoacyl-[acyl-carrier-protein] synthase II: Lbys_1171, Lbys_1495, Lbys_2368.
(18) 3-Oxododecanoyl-[acp] <=> (3R)-3-Hydroxydodecanoyl-[acyl-carrier protein]. (3R)-3-Hydroxydodecanoyl-[acyl-carrier protein] + NADP+ <=> 3-Oxododecanoyl-[acp] + NADPH + H+ (R04964, EC 1.1.1.100). Catalysed by 3-oxoacyl-[acyl-carrier protein] reductase: Lbys_0190, Lbys_0192, Lbys_1004, Lbys_1474, Lbys_1568, Lbys_2006, Lbys_2452.
(19) (3R)-3-Hydroxydodecanoyl-[acyl-carrier protein] <=> trans-Dodec-2-enoyl-[acp]. (3R)-3-Hydroxydodecanoyl-[acyl-carrier protein] <=> trans-Dodec-2-enoyl-[acp] + H2O (R04965, EC 4.2.1.59). Catalysed by 3-hydroxyacyl-[acyl-carrier-protein] dehydratase: Lbys_1489; UDP-3-O-[3-hydroxymyristoyl] N-acetylglucosamine deacetylase / 3-hydroxyacyl-[acyl-carrier-protein] dehydratase: Lbys_1662.
(20) trans-Dodec-2-enoyl-[acp] <=> Dodecanoyl-[acyl-carrier protein]. Dodecanoyl-[acyl-carrier protein] + NAD+ <=> trans-Dodec-2-enoyl-[acp] + NADH + H+ (R04724, EC 1.3.1.9). Catalysed by enoyl-[acyl-carrier protein] reductase I: Lbys_2165. Alternatively: Dodecanoyl-[acyl-carrier protein] + NADP+ <=> trans-Dodec-2-enoyl-[acp] + NADPH + H+ (R04725, EC 1.3.1.10). Catalysed by enoyl-[acyl-carrier protein] reductase I: Lbys_2165.
(21) Dodecanoyl-[acyl-carrier protein] + Malonyl-[acyl-carrier protein] <=> 3-Oxotetradecanoyl-[acp]. Dodecanoyl-[acyl-carrier protein] + Malonyl-[acyl-carrier protein] <=> 3-Oxotetradecanoyl-[acp] + CO2 + Acyl-carrier protein (R04726, EC 2.3.1.179, 2.3.1.41). Catalysed by 3-oxoacyl-[acyl-carrier-protein] synthase I: Lbys_1475, Lbys_1498; 3-oxoacyl-[acyl-carrier-protein] synthase II: Lbys_1171, Lbys_1495, Lbys_2368.
(22) 3-Oxotetradecanoyl-[acp] <=> (3R)-3-Hydroxytetradecanoyl-[acyl-carrier protein]. (3R)-3-Hydroxytetradecanoyl-[acyl-carrier protein] + NADP+ <=> 3-Oxotetradecanoyl-[acp] + NADPH + H+ (R04566, EC 1.1.1.100). Catalysed by 3-oxoacyl-[acyl-carrier protein] reductase: Lbys_0190, Lbys_0192, Lbys_1004, Lbys_1474, Lbys_1568, Lbys_2006, Lbys_2452.
(23) (3R)-3-Hydroxytetradecanoyl-[acyl-carrier protein] <=> trans-Tetradec-2-enoyl-[acp]. (3R)-3-Hydroxytetradecanoyl-[acyl-carrier protein] <=> trans-Tetradec-2-enoyl-[acp] + H2O (R04568, EC 4.2.1.59). Catalysed by 3-hydroxyacyl-[acyl-carrier-protein] dehydratase: Lbys_1489; UDP-3-O-[3-hydroxymyristoyl] N-acetylglucosamine deacetylase / 3-hydroxyacyl-[acyl-carrier-protein] dehydratase: Lbys_1662.
(24) trans-Tetradec-2-enoyl-[acp] <=> Tetradecanoyl-[acp]. Tetradecanoyl-[acp] + NAD+ <=> trans-Tetradec-2-enoyl-[acp] + NADH + H+ (R04966, EC 1.3.1.9). Catalysed by enoyl-[acyl-carrier protein] reductase I: Lbys_2165. Alternatively: Tetradecanoyl-[acp] + NADP+ <=> trans-Tetradec-2-enoyl-[acp] + NADPH + H+ (R04967, EC 1.3.1.10). Catalysed by enoyl-[acyl-carrier protein] reductase I: Lbys_2165.
(25) Tetradecanoyl-[acp] + Malonyl-[acyl-carrier protein] <=> 3-Oxohexadecanoyl-[acp]. Tetradecanoyl-[acp] + Malonyl-[acyl-carrier protein] <=> 3-Oxohexadecanoyl-[acp] + CO2 + Acyl-carrier protein (R04968, EC 2.3.1.179, 2.3.1.41). Catalysed by 3-oxoacyl-[acyl-carrier-protein] synthase I: Lbys_1475, Lbys_1498; 3-oxoacyl-[acyl-carrier-protein] synthase II: Lbys_1171, Lbys_1495, Lbys_2368.
(26) 3-Oxohexadecanoyl-[acp] <=> (3R)-3-Hydroxypalmitoyl-[acyl-carrier protein]. (3R)-3-Hydroxypalmitoyl-[acyl-carrier protein] + NADP+ <=> 3-Oxohexadecanoyl-[acp] + NADPH + H+ (R04543, EC 1.1.1.100). Catalysed by 3-oxoacyl-[acyl-carrier protein] reductase: Lbys_0190, Lbys_0192, Lbys_1004, Lbys_1474, Lbys_1568, Lbys_2006, Lbys_2452.
(27) (3R)-3-Hydroxypalmitoyl-[acyl-carrier protein] <=> trans-Hexadec-2-enoyl-[acp]. (3R)-3-Hydroxypalmitoyl-[acyl-carrier protein] <=> trans-Hexadec-2-enoyl-[acp] + H2O (R04544, EC 4.2.1.59). Catalysed by 3-hydroxyacyl-[acyl-carrier-protein] dehydratase: Lbys_1489; UDP-3-O-[3-hydroxymyristoyl] N-acetylglucosamine deacetylase / 3-hydroxyacyl-[acyl-carrier-protein] dehydratase: Lbys_1662.
(28) trans-Hexadec-2-enoyl-[acp] <=> Hexadecanoyl-[acp]. Hexadecanoyl-[acp] + NAD+ <=> trans-Hexadec-2-enoyl-[acp] + NADH + H+ (R04969, EC 1.3.1.9). Catalysed by enoyl-[acyl-carrier protein] reductase I: Lbys_2165. Alternatively: Hexadecanoyl-[acp] + NADP+ <=> trans-Hexadec-2-enoyl-[acp] + NADPH + H+ (R04970, EC 1.3.1.10). Catalysed by enoyl-[acyl-carrier protein] reductase I: Lbys_2165.

[Reaction sequence 2]
(1) Acetyl-CoA + Oxaloacetate <=> Citrate. Citrate + CoA <=> Acetyl-CoA + H2O + Oxaloacetate (R00351, EC 2.3.3.1). Catalysed by citrate synthase: Lbys_3325.
(2) Citrate <=> Isocitrate. Citrate <=> cis-Aconitate + H2O (R01325, EC 4.2.1.3). Catalysed by aconitate hydratase: Lbys_0075. Then: Isocitrate <=> cis-Aconitate + H2O (R01900, EC 4.2.1.3). Catalysed by aconitate hydratase: Lbys_0075. Alternatively: Citrate <=> Isocitrate (R01324, EC 4.2.1.3). Catalysed by aconitate hydratase: Lbys_0075.
(3) Isocitrate <=> 2-Oxoglutarate. Isocitrate + NADP+ <=> Oxalosuccinate + NADPH + H+ (R01899, EC 1.1.1.42). Catalysed by isocitrate dehydrogenase: Lbys_3113. Then: Oxalosuccinate <=> 2-Oxoglutarate + CO2 (R00268, EC 1.1.1.42). Catalysed by isocitrate dehydrogenase: Lbys_3113. Alternatively: Isocitrate + NADP+ <=> 2-Oxoglutarate + CO2 + NADPH + H+ (R00267, EC 1.1.1.42). Catalysed by isocitrate dehydrogenase: Lbys_3113.
(4) 2-Oxoglutarate + Enzyme N6-(lipoyl)lysine => [Dihydrolipoyllysine-residue succinyltransferase] S-succinyldihydrolipoyllysine. 2-Oxoglutarate + Thiamin diphosphate <=> 3-Carboxy-1-hydroxypropyl-ThPP + CO2 (R00621, EC 1.2.4.2). Catalysed by 2-oxoglutarate dehydrogenase E1 component: Lbys_3488. Then: 3-Carboxy-1-hydroxypropyl-ThPP + Enzyme N6-(lipoyl)lysine <=> [Dihydrolipoyllysine-residue succinyltransferase] S-succinyldihydrolipoyllysine + Thiamin diphosphate (R03316, EC 1.2.4.2). Catalysed by 2-oxoglutarate dehydrogenase E1 component: Lbys_3488. Alternatively: 2-Oxoglutarate + Enzyme N6-(lipoyl)lysine <=> [Dihydrolipoyllysine-residue succinyltransferase] S-succinyldihydrolipoyllysine + CO2 (R01700, EC 1.2.4.2). Catalysed by 2-oxoglutarate dehydrogenase E1 component: Lbys_3488.
(5) [Dihydrolipoyllysine-residue succinyltransferase] S-succinyldihydrolipoyllysine => Succinyl-CoA + Enzyme N6-(dihydrolipoyl)lysine. Succinyl-CoA + Enzyme N6-(dihydrolipoyl)lysine <=> CoA + [Dihydrolipoyllysine-residue succinyltransferase] S-succinyldihydrolipoyllysine (R02570, EC 2.3.1.61). Catalysed by 2-oxoglutarate dehydrogenase E2 component (dihydrolipoamide succinyltransferase): Lbys_3489, Lbys_3580.
(6) Enzyme N6-(dihydrolipoyl)lysine <=> Enzyme N6-(lipoyl)lysine. Enzyme N6-(dihydrolipoyl)lysine + NAD+ <=> Enzyme N6-(lipoyl)lysine + NADH + H+ (R07618, EC 1.8.1.4). Catalysed by dihydrolipoyl dehydrogenase: Lbys_2718, Lbys_3490.
(7) Succinyl-CoA <=> Succinate. ATP + Succinate + CoA <=> ADP + Orthophosphate + Succinyl-CoA (R00405, EC 6.2.1.5). Catalysed by succinyl-CoA synthetase alpha subunit: Lbys_1574; succinyl-CoA synthetase beta subunit: Lbys_1105. Alternatively: Succinyl-CoA + Acetate <=> Acetyl-CoA + Succinate (R10343, EC 2.8.3.18). Catalysed by succinyl-CoA:acetate CoA-transferase: Lbys_1257.
(8) Succinate <=> Fumarate. Quinone + Succinate <=> Hydroquinone + Fumarate (R02164, EC 1.3.5.1). Catalysed by succinate dehydrogenase flavoprotein subunit: Lbys_2048; succinate dehydrogenase iron-sulfur subunit: Lbys_2047; succinate dehydrogenase cytochrome b subunit: Lbys_2049.
(9) Fumarate <=> (S)-Malate. (S)-Malate <=> Fumarate + H2O (R01082, EC 4.2.1.2). Catalysed by fumarate hydratase, class II: Lbys_1017.
(10) (S)-Malate <=> Oxaloacetate. (S)-Malate + NAD+ <=> Oxaloacetate + NADH + H+ (R00342, EC 1.1.1.37). Catalysed by malate dehydrogenase: Lbys_1576. Alternatively: (S)-Malate + Quinone <=> Oxaloacetate + Hydroquinone (R00361, EC 1.1.5.4). Catalysed by malate dehydrogenase (quinone): Lbys_1285.

[Reaction sequence 3 (genes listed for only part of it)]
(1) GTP <=> Formamidopyrimidine nucleoside triphosphate. GTP + H2O <=> Formamidopyrimidine nucleoside triphosphate (R00428, EC 3.5.4.16). Catalysed by GTP cyclohydrolase IA: Lbys_0690.
(2) Formamidopyrimidine nucleoside triphosphate <=> 2,5-Diaminopyrimidine nucleoside triphosphate. Formamidopyrimidine nucleoside triphosphate + H2O <=> 2,5-Diaminopyrimidine nucleoside triphosphate + Formate (R05046, EC 3.5.4.16). Catalysed by GTP cyclohydrolase IA: Lbys_0690.
(3) 2,5-Diaminopyrimidine nucleoside triphosphate <=> 2,5-Diamino-6-(5'-triphosphoryl-3',4'-trihydroxy-2'-oxopentyl)-amino-4-oxopyrimidine (R05048, EC 3.5.4.16). Catalysed by GTP cyclohydrolase IA: Lbys_0690.
(4) 2,5-Diamino-6-(5'-triphosphoryl-3',4'-trihydroxy-2'-oxopentyl)-amino-4-oxopyrimidine <=> 7,8-Dihydroneopterin 3'-triphosphate. 7,8-Dihydroneopterin 3'-triphosphate + H2O <=> 2,5-Diamino-6-(5'-triphosphoryl-3',4'-trihydroxy-2'-oxopentyl)-amino-4-oxopyrimidine (R04639, EC 3.5.4.16). Catalysed by GTP cyclohydrolase IA: Lbys_0690.
(5) 7,8-Dihydroneopterin 3'-triphosphate <=> Dihydroneopterin phosphate. Reaction R04638. No gene is listed for this step.
(6) Dihydroneopterin phosphate <=> 7,8-Dihydroneopterin. Reaction R04621. No gene is listed for this step.
Alternative to steps 5-6: 7,8-Dihydroneopterin 3'-triphosphate <=> 7,8-Dihydroneopterin. 7,8-Dihydroneopterin 3'-triphosphate + 3 H2O <=> 7,8-Dihydroneopterin + 3 Orthophosphate (R04620, EC 3.1.3.1). Catalysed by alkaline phosphatase: Lbys_2088.
(7) 7,8-Dihydroneopterin <=> 6-(Hydroxymethyl)-7,8-dihydropterin. 7,8-Dihydroneopterin <=> Glycolaldehyde + 6-(Hydroxymethyl)-7,8-dihydropterin (R03504, EC 4.1.2.25). Catalysed by 7,8-dihydroneopterin aldolase/epimerase/oxygenase: Lbys_3185.
(8) 6-(Hydroxymethyl)-7,8-dihydropterin <=> 6-Hydroxymethyl-7,8-dihydropterin diphosphate. ATP + 6-(Hydroxymethyl)-7,8-dihydropterin <=> AMP + 6-Hydroxymethyl-7,8-dihydropterin diphosphate (R03503, EC 2.7.6.3). Catalysed by 2-amino-4-hydroxy-6-hydroxymethyldihydropteridine diphosphokinase: Lbys_1116.
(9) From the product of step 7: 6-(Hydroxymethyl)-7,8-dihydropterin <=> Dihydropteroate. 6-(Hydroxymethyl)-7,8-dihydropterin + 4-Aminobenzoate <=> Dihydropteroate + H2O (R03066, EC 2.5.1.15). Catalysed by dihydropteroate synthase: Lbys_1609.
(10) From the product of step 8: 6-Hydroxymethyl-7,8-dihydropterin diphosphate <=> Dihydropteroate. 6-Hydroxymethyl-7,8-dihydropterin diphosphate + 4-Aminobenzoate <=> Diphosphate + Dihydropteroate (R03067, EC 2.5.1.15). Catalysed by dihydropteroate synthase: Lbys_1609.
(11) Dihydropteroate <=> Dihydrofolate. ATP + Dihydropteroate + L-Glutamate <=> ADP + Orthophosphate + Dihydrofolate (R02237, EC 6.3.2.12, 6.3.2.17). Catalysed by dihydrofolate synthase / folylpolyglutamate synthase: Lbys_0928.
(12) Dihydrofolate <=> Tetrahydrofolate. Tetrahydrofolate + NAD+ <=> Dihydrofolate + NADH + H+ (R00936, EC 1.5.1.3). Catalysed by dihydrofolate reductase: Lbys_2007. Alternatively: Tetrahydrofolate + NADP+ <=> Dihydrofolate + NADPH + H+ (R00939, EC 1.5.1.3). Catalysed by dihydrofolate reductase: Lbys_2007.

[Reaction sequence 4]
(1) Pyruvate <=> (S)-2-Acetolactate. (S)-2-Acetolactate + CO2 <=> 2 Pyruvate (R00226, EC 2.2.1.6). Catalysed by acetolactate synthase I/II/III large subunit: Lbys_2274; acetolactate synthase I/III small subunit: Lbys_2275.
(2) (S)-2-Acetolactate <=> 3-Hydroxy-3-methyl-2-oxobutanoic acid (R05071, EC 1.1.1.86). Catalysed by ketol-acid reductoisomerase: Lbys_2276.
(3) 3-Hydroxy-3-methyl-2-oxobutanoic acid => (R)-2,3-Dihydroxy-3-methylbutanoate. (R)-2,3-Dihydroxy-3-methylbutanoate + NADP+ <=> 3-Hydroxy-3-methyl-2-oxobutanoic acid + NADPH + H+ (R04440, EC 1.1.1.86). Catalysed by ketol-acid reductoisomerase: Lbys_2276.
Alternative to steps 2-3: (S)-2-Acetolactate => (R)-2,3-Dihydroxy-3-methylbutanoate. (R)-2,3-Dihydroxy-3-methylbutanoate + NADP+ <=> (S)-2-Acetolactate + NADPH + H+ (R04439, EC 1.1.1.86). Catalysed by ketol-acid reductoisomerase: Lbys_2276.
(4) (R)-2,3-Dihydroxy-3-methylbutanoate <=> 3-Methyl-2-oxobutanoic acid. (R)-2,3-Dihydroxy-3-methylbutanoate <=> 3-Methyl-2-oxobutanoic acid + H2O (R04441, EC 4.2.1.9). Catalysed by dihydroxy-acid dehydratase: Lbys_2273.
(5) 3-Methyl-2-oxobutanoic acid <=> L-Valine. L-Valine + 2-Oxoglutarate <=> 3-Methyl-2-oxobutanoic acid + L-Glutamate (R01214, EC 2.6.1.42). Catalysed by branched-chain amino acid aminotransferase: Lbys_1077, Lbys_1944, Lbys_2671.
(6) New starting compound: 2-Oxobutanoate <=> (S)-2-Aceto-2-hydroxybutanoate. Pyruvate + 2-Oxobutanoate <=> (S)-2-Aceto-2-hydroxybutanoate + CO2 (R08648, EC 2.2.1.6). Catalysed by acetolactate synthase I/II/III large subunit: Lbys_2274; acetolactate synthase I/III small subunit: Lbys_2275.
(7) (S)-2-Aceto-2-hydroxybutanoate <=> (R)-3-Hydroxy-3-methyl-2-oxopentanoate (R05069, EC 1.1.1.86). Catalysed by ketol-acid reductoisomerase: Lbys_2276.
(8) (R)-3-Hydroxy-3-methyl-2-oxopentanoate => (R)-2,3-Dihydroxy-3-methylpentanoate. (R)-2,3-Dihydroxy-3-methylpentanoate + NADP+ <=> (R)-3-Hydroxy-3-methyl-2-oxopentanoate + NADPH + H+ (R05068, EC 1.1.1.86). Catalysed by ketol-acid reductoisomerase: Lbys_2276.
(9) (R)-2,3-Dihydroxy-3-methylpentanoate <=> (S)-3-Methyl-2-oxopentanoic acid. (R)-2,3-Dihydroxy-3-methylpentanoate <=> (S)-3-Methyl-2-oxopentanoic acid + H2O (R05070, EC 4.2.1.9). Catalysed by dihydroxy-acid dehydratase: Lbys_2273.
(10) (S)-3-Methyl-2-oxopentanoic acid <=> L-Isoleucine. L-Isoleucine + 2-Oxoglutarate <=> (S)-3-Methyl-2-oxopentanoic acid + L-Glutamate (R02199, EC 2.6.1.42). Catalysed by branched-chain amino acid aminotransferase: Lbys_1077, Lbys_1944, Lbys_2671.

[Reaction sequence 5]
(1) 5-Phospho-alpha-D-ribose 1-diphosphate + L-Glutamine <=> 5-Phosphoribosylamine. 5-Phosphoribosylamine + Diphosphate + L-Glutamate <=> L-Glutamine + 5-Phospho-alpha-D-ribose 1-diphosphate + H2O (R01072, EC 2.4.2.14). Catalysed by amidophosphoribosyltransferase: Lbys_2013.
(2) 5-Phosphoribosylamine <=> 5'-Phosphoribosylglycinamide. ATP + 5-Phosphoribosylamine + Glycine <=> ADP + Orthophosphate + 5'-Phosphoribosylglycinamide (R04144, EC 6.3.4.13). Catalysed by phosphoribosylamine---glycine ligase: Lbys_3363.
(3) 5'-Phosphoribosylglycinamide <=> 5'-Phosphoribosyl-N-formylglycinamide. 10-Formyltetrahydrofolate + 5'-Phosphoribosylglycinamide <=> Tetrahydrofolate + 5'-Phosphoribosyl-N-formylglycinamide (R04325, EC 2.1.2.2). Catalysed by phosphoribosylglycinamide formyltransferase 1: Lbys_0596.
(4) 5'-Phosphoribosyl-N-formylglycinamide <=> 2-(Formamido)-N1-(5'-phosphoribosyl)acetamidine. ATP + 5'-Phosphoribosyl-N-formylglycinamide + L-Glutamine + H2O <=> ADP + Orthophosphate + 2-(Formamido)-N1-(5'-phosphoribosyl)acetamidine + L-Glutamate (R04463, EC 6.3.5.3). Catalysed by phosphoribosylformylglycinamidine synthase subunit PurS: Lbys_1468; phosphoribosylformylglycinamidine synthase subunit PurQ / glutaminase: Lbys_3066; phosphoribosylformylglycinamidine synthase subunit PurL: Lbys_0996.
(5) 2-(Formamido)-N1-(5'-phosphoribosyl)acetamidine <=> Aminoimidazole ribotide. ATP + 2-(Formamido)-N1-(5'-phosphoribosyl)acetamidine <=> ADP + Orthophosphate + Aminoimidazole ribotide (R04208, EC 6.3.3.1). Catalysed by phosphoribosylformylglycinamidine cyclo-ligase: Lbys_3050.
(6) Aminoimidazole ribotide <=> 5-Carboxyamino-1-(5-phospho-D-ribosyl)imidazole. ATP + Aminoimidazole ribotide + HCO3- <=> ADP + Orthophosphate + 5-Carboxyamino-1-(5-phospho-D-ribosyl)imidazole (R07404, EC 6.3.4.18). Catalysed by 5-(carboxyamino)imidazole ribonucleotide synthase: Lbys_0998.
(7) 5-Carboxyamino-1-(5-phospho-D-ribosyl)imidazole <=> 1-(5-Phospho-D-ribosyl)-5-amino-4-imidazolecarboxylate (R07405, EC 5.4.99.18). Catalysed by 5-(carboxyamino)imidazole ribonucleotide mutase: Lbys_0999.
(8) 1-(5-Phospho-D-ribosyl)-5-amino-4-imidazolecarboxylate <=> 1-(5'-Phosphoribosyl)-5-amino-4-(N-succinocarboxamide)-imidazole. ATP + 1-(5-Phospho-D-ribosyl)-5-amino-4-imidazolecarboxylate + L-Aspartate <=> ADP + Orthophosphate + 1-(5'-Phosphoribosyl)-5-amino-4-(N-succinocarboxamide)-imidazole (R04591, EC 6.3.2.6). Catalysed by phosphoribosylaminoimidazole-succinocarboxamide synthase: Lbys_1598.
(9) 1-(5'-Phosphoribosyl)-5-amino-4-(N-succinocarboxamide)-imidazole <=> 1-(5'-Phosphoribosyl)-5-amino-4-imidazolecarboxamide. 1-(5'-Phosphoribosyl)-5-amino-4-(N-succinocarboxamide)-imidazole <=> Fumarate + 1-(5'-Phosphoribosyl)-5-amino-4-imidazolecarboxamide (R04559, EC 4.3.2.2). Catalysed by adenylosuccinate lyase: Lbys_2961.
(10) 1-(5'-Phosphoribosyl)-5-amino-4-imidazolecarboxamide <=> 1-(5'-Phosphoribosyl)-5-formamido-4-imidazolecarboxamide. 10-Formyltetrahydrofolate + 1-(5'-Phosphoribosyl)-5-amino-4-imidazolecarboxamide <=> Tetrahydrofolate + 1-(5'-Phosphoribosyl)-5-formamido-4-imidazolecarboxamide (R04560, EC 2.1.2.3). Catalysed by phosphoribosylaminoimidazolecarboxamide formyltransferase / IMP cyclohydrolase: Lbys_2838.
(11) 1-(5'-Phosphoribosyl)-5-formamido-4-imidazolecarboxamide <=> IMP. IMP + H2O <=> 1-(5'-Phosphoribosyl)-5-formamido-4-imidazolecarboxamide (R01127, EC 3.5.4.10). Catalysed by phosphoribosylaminoimidazolecarboxamide formyltransferase / IMP cyclohydrolase: Lbys_2838.

[Reaction sequence 6]
(1) L-Glutamate <=> L-Glutamyl-tRNA(Glu). tRNA(Glu) + L-Glutamate + ATP <=> L-Glutamyl-tRNA(Glu) + Diphosphate + AMP (R05578, EC 6.1.1.17). Catalysed by glutamyl-tRNA synthetase: Lbys_0479.
(2) L-Glutamyl-tRNA(Glu) <=> (S)-4-Amino-5-oxopentanoate. L-Glutamyl-tRNA(Glu) + NADPH + H+ <=> (S)-4-Amino-5-oxopentanoate + tRNA(Glu) + NADP+ (R04109, EC 1.2.1.70). Catalysed by glutamyl-tRNA reductase: Lbys_2750.
(3) (S)-4-Amino-5-oxopentanoate <=> 5-Aminolevulinate. 5-Aminolevulinate <=> (S)-4-Amino-5-oxopentanoate (R02272, EC 5.4.3.8). Catalysed by glutamate-1-semialdehyde 2,1-aminomutase: Lbys_0557.
(4) 5-Aminolevulinate <=> Porphobilinogen. 2 5-Aminolevulinate <=> Porphobilinogen + 2 H2O (R00036, EC 4.2.1.24). Catalysed by porphobilinogen synthase: Lbys_1956.
(5) Porphobilinogen <=> Hydroxymethylbilane. 4 Porphobilinogen + H2O <=> Hydroxymethylbilane + 4 Ammonia (R00084, EC 2.5.1.61). Catalysed by hydroxymethylbilane synthase: Lbys_0744.
(6) Hydroxymethylbilane <=> Uroporphyrinogen III. Hydroxymethylbilane <=> Uroporphyrinogen III + H2O (R03165, EC 4.2.1.75). Catalysed by uroporphyrinogen-III synthase: Lbys_1726.
(7) Uroporphyrinogen III <=> Coproporphyrinogen III. Uroporphyrinogen III <=> Coproporphyrinogen III + 4 CO2 (R03197, EC 4.1.1.37). Catalysed by uroporphyrinogen decarboxylase: Lbys_2744.
(8) Coproporphyrinogen III <=> Protoporphyrinogen IX. Coproporphyrinogen III + Oxygen <=> Protoporphyrinogen IX + 2 CO2 + 2 H2O (R03220, EC 1.3.3.3). Catalysed by coproporphyrinogen III oxidase: Lbys_0733. Alternatively: Coproporphyrinogen III + 2 S-Adenosyl-L-methionine <=> Protoporphyrinogen IX + 2 CO2 + 2 L-Methionine + 2 5'-Deoxyadenosine (R06895, EC 1.3.98.3). Catalysed by oxygen-independent coproporphyrinogen III oxidase: Lbys_1320.
(9) Protoporphyrinogen IX <=> Protoporphyrin. Protoporphyrinogen IX + 3 Acceptor <=> Protoporphyrin + 3 Reduced acceptor (R12605, EC 1.3.99.-). Catalysed by protoporphyrinogen IX oxidase: Lbys_1279.
(10) Protoporphyrin <=> Heme. Protoporphyrin + Fe2+ <=> Heme + 2 H+ (R00310, EC 4.98.1.1). Catalysed by protoporphyrin/coproporphyrin ferrochelatase: Lbys_2014.

[Reaction sequence 7]
(1) 5-Phospho-alpha-D-ribose 1-diphosphate <=> 1-(5-Phospho-D-ribosyl)-ATP. 1-(5-Phospho-D-ribosyl)-ATP + Diphosphate <=> ATP + 5-Phospho-alpha-D-ribose 1-diphosphate (R01071, EC 2.4.2.17). Catalysed by ATP phosphoribosyltransferase: Lbys_3585.
(2) 1-(5-Phospho-D-ribosyl)-ATP <=> Phosphoribosyl-AMP. 1-(5-Phospho-D-ribosyl)-ATP + H2O <=> Phosphoribosyl-AMP + Diphosphate (R04035, EC 3.6.1.31). Catalysed by phosphoribosyl-AMP cyclohydrolase / phosphoribosyl-ATP pyrophosphohydrolase: Lbys_2393.
(3) Phosphoribosyl-AMP <=> 5-(5-Phospho-D-ribosylaminoformimino)-1-(5-phosphoribosyl)-imidazole-4-carboxamide. Phosphoribosyl-AMP + H2O <=> 5-(5-Phospho-D-ribosylaminoformimino)-1-(5-phosphoribosyl)-imidazole-4-carboxamide (R04037, EC 3.5.4.19). Catalysed by phosphoribosyl-AMP cyclohydrolase / phosphoribosyl-ATP pyrophosphohydrolase: Lbys_2393.
(4) 5-(5-Phospho-D-ribosylaminoformimino)-1-(5-phosphoribosyl)-imidazole-4-carboxamide <=> N-(5'-Phospho-D-1'-ribulosylformimino)-5-amino-1-(5''-phospho-D-ribosyl)-4-imidazolecarboxamide (R04640, EC 5.3.1.16). Catalysed by phosphoribosylformimino-5-aminoimidazole carboxamide ribotide isomerase: Lbys_2915.
(5) N-(5'-Phospho-D-1'-ribulosylformimino)-5-amino-1-(5''-phospho-D-ribosyl)-4-imidazolecarboxamide <=> D-erythro-1-(Imidazol-4-yl)glycerol 3-phosphate. N-(5'-Phospho-D-1'-ribulosylformimino)-5-amino-1-(5''-phospho-D-ribosyl)-4-imidazolecarboxamide + L-Glutamine <=> D-erythro-1-(Imidazol-4-yl)glycerol 3-phosphate + 1-(5'-Phosphoribosyl)-5-amino-4-imidazolecarboxamide + L-Glutamate (R04558, EC 4.3.2.10). Catalysed by imidazole glycerol-phosphate synthase subunit HisF: Lbys_2914; imidazole glycerol-phosphate synthase subunit HisH: Lbys_2916.
(6) D-erythro-1-(Imidazol-4-yl)glycerol 3-phosphate <=> 3-(Imidazol-4-yl)-2-oxopropyl phosphate. D-erythro-1-(Imidazol-4-yl)glycerol 3-phosphate <=> 3-(Imidazol-4-yl)-2-oxopropyl phosphate + H2O (R03457, EC 4.2.1.19). Catalysed by imidazoleglycerol-phosphate dehydratase / histidinol-phosphatase: Lbys_0035.
(7) 3-(Imidazol-4-yl)-2-oxopropyl phosphate <=> L-Histidinol phosphate. L-Histidinol phosphate + 2-Oxoglutarate <=> 3-(Imidazol-4-yl)-2-oxopropyl phosphate + L-Glutamate (R03243, EC 2.6.1.9). Catalysed by histidinol-phosphate aminotransferase: Lbys_0732.
(8) L-Histidinol phosphate <=> L-Histidinol. L-Histidinol phosphate + H2O <=> L-Histidinol + Orthophosphate (R03013, EC 3.1.3.15). Catalysed by imidazoleglycerol-phosphate dehydratase / histidinol-phosphatase: Lbys_0035.
(9) L-Histidinol <=> L-Histidinal. L-Histidinol + NAD+ <=> L-Histidinal + NADH + H+ (R03012, EC 1.1.1.23). Catalysed by histidinol dehydrogenase: Lbys_3586.
(10) L-Histidinal <=> L-Histidine. L-Histidinal + H2O + NAD+ <=> L-Histidine + NADH + H+ (R01163, EC 1.1.1.23). Catalysed by histidinol dehydrogenase: Lbys_3586.

[Reaction sequence 8]
(1) alpha-D-Glucose <=> alpha-D-Glucose 6-phosphate. ATP + alpha-D-Glucose <=> ADP + alpha-D-Glucose 6-phosphate (R01786, EC 2.7.1.2). Catalysed by glucokinase: Lbys_2938.
(2) alpha-D-Glucose 6-phosphate <=> D-Fructose 6-phosphate (R13199, EC 5.3.1.9). Catalysed by glucose-6-phosphate isomerase: Lbys_3384.
(3) D-Fructose 6-phosphate <=> D-Fructose 1,6-bisphosphate. ATP + D-Fructose 6-phosphate <=> ADP + D-Fructose 1,6-bisphosphate (R00756, EC 2.7.1.11). Catalysed by 6-phosphofructokinase 1: Lbys_1517.
(4) D-Fructose 1,6-bisphosphate <=> Glycerone phosphate + D-Glyceraldehyde 3-phosphate (R01068, EC 4.1.2.13). Catalysed by fructose-bisphosphate aldolase, class II: Lbys_0012, Lbys_3010.
(5) Glycerone phosphate <=> D-Glyceraldehyde 3-phosphate. D-Glyceraldehyde 3-phosphate <=> Glycerone phosphate (R01015, EC 5.3.1.1). Catalysed by triosephosphate isomerase (TIM): Lbys_2063.
(6) D-Glyceraldehyde 3-phosphate <=> 3-Phospho-D-glyceroyl phosphate. D-Glyceraldehyde 3-phosphate + Orthophosphate + NAD+ <=> 3-Phospho-D-glyceroyl phosphate + NADH + H+ (R01061, EC 1.2.1.12). Catalysed by glyceraldehyde 3-phosphate dehydrogenase (phosphorylating): Lbys_0926.
(7) 3-Phospho-D-glyceroyl phosphate <=> 3-Phospho-D-glycerate. ATP + 3-Phospho-D-glycerate <=> ADP + 3-Phospho-D-glyceroyl phosphate (R01512, EC 2.7.2.3). Catalysed by phosphoglycerate kinase: Lbys_3021.
(8) 3-Phospho-D-glycerate <=> 2-Phospho-D-glycerate. 2-Phospho-D-glycerate <=> 3-Phospho-D-glycerate (R01518, EC 5.4.2.12). Catalysed by 2,3-bisphosphoglycerate-independent phosphoglycerate mutase: Lbys_1671.
(9) 2-Phospho-D-glycerate <=> Phosphoenolpyruvate. 2-Phospho-D-glycerate <=> Phosphoenolpyruvate + H2O (R00658, EC 4.2.1.11). Catalysed by enolase 1/2/3: Lbys_0613.
(10) Phosphoenolpyruvate <=> Pyruvate. ATP + Pyruvate <=> ADP + Phosphoenolpyruvate (R00200, EC 2.7.1.40). Catalysed by pyruvate kinase: Lbys_2028.

[Reaction sequence 9]
(1) D-Glyceraldehyde 3-phosphate + Pyruvate <=> 1-Deoxy-D-xylulose 5-phosphate. Pyruvate + D-Glyceraldehyde 3-phosphate <=> 1-Deoxy-D-xylulose 5-phosphate + CO2 (R05636, EC 2.2.1.7). Catalysed by 1-deoxy-D-xylulose-5-phosphate synthase: Lbys_1893.
(2) 1-Deoxy-D-xylulose 5-phosphate <=> 2-C-Methyl-D-erythritol 4-phosphate. 2-C-Methyl-D-erythritol 4-phosphate + NADP+ <=> 1-Deoxy-D-xylulose 5-phosphate + NADPH + H+ (R05688, EC 1.1.1.267). Catalysed by 1-deoxy-D-xylulose-5-phosphate reductoisomerase: Lbys_2371.
(3) 2-C-Methyl-D-erythritol 4-phosphate <=> 4-(Cytidine 5'-diphospho)-2-C-methyl-D-erythritol. 2-C-Methyl-D-erythritol 4-phosphate + CTP <=> 4-(Cytidine 5'-diphospho)-2-C-methyl-D-erythritol + Diphosphate (R05633, EC 2.7.7.60). Catalysed by 2-C-methyl-D-erythritol 4-phosphate cytidylyltransferase: Lbys_0452.

Name of this pathway: Metabolic pathways - Leadbetterella byssophila
KEGG pathway lby01100
Class: Pathway map
